Alanine and aspartate metabolism in Clostridioides difficile ATCC 9689
Subsystem of AGORA2 Clostridioides difficile ATCC 9689, a genome-scale metabolic model of Clostridioides difficile ATCC 9689, version 2.01. It holds 12 reactions and 20 genes.

reaction | equation | compartment | EC | gene rule | PMID
AGTi: Alanine glyoxylate aminotransferase (irreversible) | L-alanine + glyoxylate -> Glycine + Pyruvate | cytosol | 2.6.1.44 | unknown gene and M018_RS0117465 | -
ALAD_L: L-alanine dehydrogenase | L-alanine + H2O + NAD+ -> H+ + NADH + Ammonium + Pyruvate | cytosol | 1.4.1.1 | - | -
ALAR: Alanine Racemase | L-alanine <-> D-alanine | cytosol | 5.1.1.1 | 1121308.3.1407.peg or 1121308.3.2230.peg | -
ALAALA: D-alanine--D-alanine ligase (EC 6.3.2.4) | 2 D-alanine + ATP -> ADP + D-Alanyl-D-alanine + H+ + phosphate | cytosol | 6.3.2.4 | - | -
NACASPAH: N-Acetyl-L-Aspartate Amidohydrolase | N-acetyl-L-aspartate(2-) + H2O -> Acetate + L-aspartate | cytosol | 3.5.1.15 | M018_RS0109795 | -
ARGSS: Argininosuccinate Synthase | L-aspartate + ATP + L-citrulline -> AMP + N(omega)-(L-Arginino)succinate + H+ + Diphosphate | cytosol | 6.3.4.5 | 1121308.3.3224_23.peg | -
ARGSL: Argininosuccinate Lyase | N(omega)-(L-Arginino)succinate <-> L-arginine + Fumarate | cytosol | 4.3.2.1 | 1121308.3.1776_25.peg or 1121308.3.3700_26.peg | -
ASNS1: Asparagine Synthase (Glutamine-Hydrolysing) | L-aspartate + ATP + L-glutamine + H2O -> AMP + L-asparagine + L-glutamate + H+ + Diphosphate | cytosol | 6.3.5.4 | 1121308.3.2226_11.peg or 1121308.3.865_11.peg | -
r0127: L-Asparagine Amidohydrolase / Cyanoamino Acid Metabolism / Nitrogen Metabolism Ec:3.5.1.1 Ec:3.5.1.38 | L-asparagine + H2O -> L-aspartate + Ammonium | cytosol | 3.5.1.38 | 1121308.3.1724_15.peg or 1121308.3.3716_15.peg | -
ASNS2: asparagine synthetase | L-aspartate + ATP + Ammonium -> AMP + L-asparagine + H+ + Diphosphate | cytosol | 6.3.1.1 | 1121308.3.3902.peg | -
ASPT: L-aspartase | L-aspartate -> Fumarate + Ammonium | cytosol | 4.3.1.1 | - | -
ASPTA: Aspartate Transaminase | 2-Oxoglutarate + L-aspartate <-> L-glutamate + Oxaloacetate | cytosol | 2.6.1.1 | 1121308.3.1432.peg or 1121308.3.1850.peg or 1121308.3.2399.peg or 1121308.3.2658.peg or 1121308.3.2886.peg or 1121308.3.3571.peg or 1121308.3.3683.peg or 1121308.3.59.peg | -